Pathway: Phenylalanine, tyrosine and tryptophan biosynthesis - Rickettsia rickettsii Arizona
KEGG pathway rra00400
Organism: Rickettsia rickettsii Arizona (Prokaryotes > Bacteria > Alphaproteobacteria > Rickettsia)
Derived from the reference map by orthology, which does not show that the pathway is active here.
Class: Metabolism > Amino acid metabolism

Reactions:
- Phenylpyruvate <=> L-Phenylalanine. L-Phenylalanine + 2-Oxoglutarate <=> Phenylpyruvate + L-Glutamate (R00694, EC 2.6.1.1). Catalysed by aspartate aminotransferase: RPO_00695.
- 3-(4-Hydroxyphenyl)pyruvate <=> L-Tyrosine. L-Tyrosine + 2-Oxoglutarate <=> 3-(4-Hydroxyphenyl)pyruvate + L-Glutamate (R00734, EC 2.6.1.1). Catalysed by aspartate aminotransferase: RPO_00695.
